TCA cycle V (2-oxoglutarate:ferredoxin oxidoreductase) in Veillonella parvula DSM 2008
Subsystem of Generated by homology with MetaCyc database (JunGeng/Microbiota-D3), a genome-scale metabolic model of Veillonella parvula DSM 2008. It holds 3 reactions and 5 genes.

- (S)-malate ⇌ fumarate + H2O in the system. fumarase;fumarate hydratase;fumarase C;fumarase A;fumarase B (EC 4.2.1.2), encoded by CKV63_RS07875 [WP_004695073.1] or CKV63_RS08535 [WP_012864881.1].
- 2-oxoglutarate + coenzyme A + 2 Oxidized-ferredoxins ⇌ CO2 + H+ + 2 Reduced-ferredoxins + succinyl-CoA in the system. 2-oxoglutarate synthase;2-oxoglutarate:acceptor oxidoreductase;2-oxoglutarate:ferredoxin oxidoreductase (EC 1.2.7.3), encoded by CKV63_RS07515 [WP_004698101.1] or CKV63_RS07510 [WP_012864757.1].
- ETR-Quinones + succinate → ETR-Quinols + fumarate in the system. succinate dehydrogenase (quinone) (EC 1.3.5.1), encoded by CKV63_RS08785 [WP_012864913.1].